SRR9206083.asm1 (Gibbons-Lab/2021_microbiome_course_data): Nicotinate and nicotinamide metabolism
Organism: an organism or community that the file does not name
3 reactions and 2 genes.
The model file names no subsystems; reactions are grouped by the subsystem or pathway that their identifiers have in BiGG, VMH, KEGG or MetaCyc, so a group may be only a fragment of its pathway.

reaction | equation | compartment | EC | gene rule | PMID
L-aspartate oxidase | L-Aspartate + NAD+ -> 2 H+ + Iminoaspartate + NADH | cytosol | 1.4.1.21 | k141_120_69 | -
L-aspartate oxidase | L-Aspartate + NADP+ -> 2 H+ + Iminoaspartate + NADPH | cytosol | 1.4.1.21 | k141_120_69 | -
NAPRTase (rev) | H+ + Nicotinate + 5-Phospho-alpha-D-ribose 1-diphosphate <-> Nicotinate D-ribonucleotide + Diphosphate | cytosol | 2.4.2.11 | k141_64_21 | -

Genes: k141_120_69, k141_64_21